Lipopolysaccharide biosynthesis in Wigglesworthia glossinidia brevipalpis
Subsystem of Path2Models BMID000000140879, a genome-scale metabolic model of Wigglesworthia glossinidia brevipalpis. It holds 10 reactions and 9 genes.
The model assigns no subsystems; reactions are grouped by the KEGG pathway of their KEGG reaction, so a group may be only a fragment of its pathway. Arrows are two-way because the pipeline did not curate directions.

reaction | equation | compartment | EC | gene rule | PMID
CMP-3-deoxy-D-manno-oct-2-ulosonate:(KDO)-lipid IVA 3-deoxy-D-manno-oct-2-ulosonate transferase | H(+) + CMP + (KDO)2-lipid IVA <=> (KDO)-lipid IVA + CMP-3-deoxy-D-manno-octulosonate | intracellular | 2.4.99.13 | WGLp290 | -
CTP:3-deoxy-D-manno-octulosonate cytidylyltransferase | H(+) + diphosphate(3-) + CMP-3-deoxy-D-manno-octulosonate <=> CTP(3-) + 3-deoxy-D-manno-octulosonate | intracellular | 2.7.7.38 | WGLp251 | -
CMP-3-deoxy-D-manno-oct-2-ulosonate:lipid IVA 3-deoxy-D-manno-oct-2-ulosonate transferase | H(+) + (KDO)-lipid IVA + CMP <=> lipid IVA(4-) + CMP-3-deoxy-D-manno-octulosonate | intracellular | 2.4.99.12 | WGLp290 | -
ATP:2,3,2',3'-tetrakis(3-hydroxytetradecanoyl)-D-glucosaminyl-beta-D-1,6-glucosaminyl-alpha-phosphate 4-O'-phosphotransferase | H(+) + lipid IVA(4-) + ADP <=> lipid A disaccharide + ATP | intracellular | 2.7.1.130 | WGLp253 | -
UDP-2,3-bis(3-hydroxytetradecanoyl)glucosamine:2,3-bis-(3-hydroxytetradecanoyl)-alpha-D-glucosaminyl-1-phosphate 2,3-bis(3-hydroxytetradecanoyl)-glucosaminyltransferase | H(+) + lipid A disaccharide + UDP <=> UDP-2,3-bis(3-hydroxytetradecanoyl)-D-glucosamine(2-) + lipid X(2-) | intracellular | 2.4.1.182 | WGLp380 | -
UDP-2,3-bis[(3R)-3-hydroxymyristoyl]-alpha-D-glucosamine 2,3-bis[(3R)-3-hydroxymyristoyl]-beta-D-glucosaminyl 1-phosphate phosphohydrolase | 2 H(+) + lipid X(2-) + UMP(2-) <=> UDP-2,3-bis(3-hydroxytetradecanoyl)-D-glucosamine(2-) + H2O | intracellular | 3.6.1.54 | WGLp244 | -
(3R)-3-hydroxymyristoyl-[acyl-carrier protein]:UDP-3-O-[(3R)-3-hydroxymyristoyl]-alpha-D-glucosamine N-acetyltransferase | UDP-2,3-bis(3-hydroxytetradecanoyl)-D-glucosamine(2-) + holo-[acyl-carrier protein] <=> (3R)-3-Hydroxytetradecanoyl-[acyl-carrier protein] + UDP-3-O-[(3R)-3-hydroxytetradecanoyl]-D-glucosamine(1-) | intracellular | 2.3.1.191 | WGLp382 | -
(R)-3-Hydroxytetradecanoly-[acyl-carrier-protein]:UDP-N-acetyl-glucosamine 3-O-(3-hydroxytetradecanoyl)transferase | UDP-3-O-[(3R)-3-hydroxytetradecanoyl]-N-acetyl-alpha-D-glucosamine + holo-[acyl-carrier protein] <=> (3R)-3-Hydroxytetradecanoyl-[acyl-carrier protein] + UDP-N-acetyl-alpha-D-glucosamine(2-) | intracellular | 2.3.1.129 | WGLp381 | -
UDP-3-O-[(3R)-3-hydroxymyristoyl]-N-acetylglucosamine amidohydrolase | H2O + UDP-3-O-[(3R)-3-hydroxytetradecanoyl]-N-acetyl-alpha-D-glucosamine <=> UDP-3-O-[(3R)-3-hydroxytetradecanoyl]-D-glucosamine(1-) + acetate | intracellular | 3.5.1.108 | WGLp201 | -
phosphoenolpyruvate:D-arabinose-5-phosphate C-(1-carboxyvinyl)transferase (phosphate-hydrolysing, 2-carboxy-2-oxoethyl-forming) | D-arabinose 5-phosphate + H2O + phosphoenolpyruvate <=> 8-phosphonato-3-deoxy-D-manno-oct-2-ulosonate(3-) + phosphate | intracellular | 2.5.1.55, 4.1.2.16 | WGLp343 | -